biotin biosynthesis from 8-amino-7-oxononanoate I in an organism or community that the file does not name
Subsystem of bin_141 (David-Lee86/min-com-choc), a genome-scale metabolic model of an organism or community that the file does not name. It holds 4 reactions and 4 genes.

1. S-Adenosyl-L-methionine:8-amino-7-oxononanoate aminotransferase
   S-adenosyl-L-methionine + (8S)-8-amino-7-oxononanoate <=> S-adenosyl-4-methylsulfanyl-2-oxobutanoate + (7R,8S)-diaminononanoate  (cytosol)
   Genes: bin_141_contig5_600007_601290_-

2. 7,8-Diaminononanoate:carbon-dioxide cyclo-ligase
   (7R,8S)-diaminononanoate + CO2 + ATP => dethiobiotin + phosphate + ADP + 3 H+  (cytosol)
   Genes: (bin_141_contig5_604414_604617_+) or (bin_141_contig5_603993_604397_+) or (bin_141_contig5_603218_604105_+)

3. RXN-17472
   S-adenosyl-L-methionine + a sulfurated + dethiobiotin + 2 a reduced [2Fe-2S] ferredoxin + H+ => an unsulfurated + 4,5-secobiotin + 5'-deoxyadenosine + L-methionine + 2 an oxidized [2Fe-2S] ferredoxin  (cytosol)

4. RXN-17473
   S-adenosyl-L-methionine + 4,5-secobiotin => biotin + 5'-deoxyadenosine + L-methionine + H+  (cytosol)

Genes: bin_141_contig5_604414_604617_+, bin_141_contig5_603993_604397_+, bin_141_contig5_603218_604105_+, bin_141_contig5_600007_601290_-